Glyoxylate Metabolism in an organism or community that the file does not name
Subsystem of SRR9274829.asm1 (Gibbons-Lab/2021_microbiome_course_data), a genome-scale metabolic model of an organism or community that the file does not name. It holds 4 reactions and 3 genes.
The model file names no subsystems; reactions are grouped by the subsystem or pathway that their identifiers have in BiGG, VMH, KEGG or MetaCyc, so a group may be only a fragment of its pathway.

1. Dehydroglycine Hydratase (DHGLYH)
   Dehydroglycine + H2O + H+ → Glyoxylate + Ammonium  (cytosol)
   Genes: none (spontaneous)

2. Glycolate dehydrogenase (NAD) (GLYCLTDx), EC 1.1.1.26, 1.1.1.29, 1.1.1.79
   Glyoxylate + H+ + NADH → Glycolate + NAD+  (cytosol)
   Genes: k141_19_85 or k141_33_160

3. Glycolate dehydrogenase (NADP) (GLYCLTDy), EC 1.1.1.79
   Glyoxylate + H+ + NADPH → Glycolate + NADP+  (cytosol)
   Genes: k141_19_85

4. Glycerate kinase (GLYCK), EC 2.7.1.31
   ATP + (R)-Glycerate → 3-Phospho-D-glycerate + ADP + H+  (cytosol)
   Genes: k141_27_254